2676752.3 (emmamglass/bacterialvaginosis_interactions): Amino sugar and nucleotide sugar metabolism
Organism: Bifidobacteriaceae bacterium NR044
12 reactions and 10 genes.
The model file names no subsystems; reactions are grouped by the subsystem or pathway that their identifiers have in BiGG, VMH, KEGG or MetaCyc, so a group may be only a fragment of its pathway.
Identifiers like gvg:HMPREF0421_20175 are KEGG genes, often of other species, which seem to stand in for this genome's matching genes.

1. N-Acetyl-D-glucosamine 6-phosphate 2-epimerase, EC 5.1.3.9
   N-Acetyl-D-glucosamine 6-phosphate <-> N-Acetylmannosamine 6-phosphate  (cytosol)
   Genes: gvg:HMPREF0421_20175

2. N-Acetyl-D-glucosamine-6-phosphate amidohydrolase, EC 3.5.1.25
   H2O + N-Acetyl-D-glucosamine 6-phosphate <-> Acetate + D-Glucosamine phosphate  (cytosol)
   Genes: gvg:HMPREF0421_20182

3. Phosphoglucosamine Mutase, EC 5.4.2.10
   D-Glucosamine phosphate <-> D-Glucosamine1-phosphate  (cytosol)
   Genes: gva:HMPREF0424_1148

4. Glucosamine-1-Phosphate N-Acetyltransferase, EC 2.3.1.157
   Acetyl-CoA + D-Glucosamine1-phosphate -> CoA + H+ + N-Acetyl-D-glucosamine1-phosphate  (cytosol)
   Genes: gva:HMPREF0424_1013

5. Udp-N-Acetylglucosamine Diphosphorylase, EC 2.7.7.23
   N-Acetyl-D-glucosamine1-phosphate + UTP <-> PPi + UDP-N-acetylglucosamine  (cytosol)
   Genes: gva:HMPREF0424_1013

6. Phosphoenolpyruvate:Udp-N-Acetyl-D-Glucosamine 1-Carboxyvinyl-Transferase, EC 2.5.1.7
   UDP-N-acetylglucosamine + Phosphoenolpyruvate -> UDP-N-acetylglucosamine enolpyruvate + Phosphate  (cytosol)
   Genes: gva:HMPREF0424_0206 or bcv:Bcav_3260

7. UDP-N-acetylmuramate:NADP+ oxidoreductase, EC 1.1.1.158, 1.3.1.98
   UDP-MurNAc + NADP <-> UDP-N-acetylglucosamine enolpyruvate + NADPH + H+  (cytosol)
   Genes: gva:HMPREF0424_0240

8. UDP-N-acetylmuramate:NADP+ oxidoreductase, EC 1.1.1.158, 1.3.1.98
   UDP-MurNAc + NAD <-> NADH + H+ + UDP-N-acetylglucosamine enolpyruvate  (cytosol)
   Genes: gva:HMPREF0424_0240

9. UDP-N-acetyl-D-glucosamine 2-epimerase, EC 5.1.3.14
   UDP-N-acetylglucosamine <-> UDP-N-acetyl-D-mannosamine  (cytosol)

10. D-Glucosamine-6-Phosphate Aminohydrolase (Ketol Isomerizing), EC 3.5.99.6
   H2O + D-Glucosamine phosphate <-> 6-O-phosphonato-beta-D-fructofuranose + NH3  (cytosol)
   Genes: gvh:HMPREF9231_0060

11. Udp-4-Deoxy-4-Formamido-L-Arabinose:Undecaprenyl-Phosphate 4-Deoxy-4-Formamido-L-Arabinosyltransferase, EC 2.4.2.-, 2.7.8.30
   UDP-L-Ara4FN + H+ + Undecaprenylphosphate <-> Undecaprenyl phosphate alpha-L-Ara4FN + UDP  (cytosol)
   Genes: dao:Desac_2864

12. chitobiose N-acetylglucosaminohydrolase, EC 3.2.1.52
   Chitobiose + H2O <-> 2 N-Acetyl-beta-D-glucosamine  (cytosol)
   Genes: rim:ROI_35740

Genes: gvg:HMPREF0421_20175, gvg:HMPREF0421_20182, gva:HMPREF0424_0240, gva:HMPREF0424_0206, bcv:Bcav_3260, gva:HMPREF0424_1148, gvh:HMPREF9231_0060, gva:HMPREF0424_1013, dao:Desac_2864, rim:ROI_35740